Cardiolipin Biosynthesis CL(a-13:0/i-14:0/a-17:0/i-12:0)[rac] (SMP0388965, PW397880)

Organism: Homo sapiens
Category: Metabolite Pathway / Metabolic

Description:
Cardiolipin (CL) is an important component of the inner mitochondrial membrane where it constitutes about 20% of the total lipid composition. It is essential for the optimal function of numerous enzymes that are involved in mitochondrial energy metabolism (Wikipedia). Cardiolipin biosynthesis occurs mainly in the mitochondria, but there also exists an alternative synthesis route for CDP-diacylglycerol that takes place in the endoplasmic reticulum. This second route may supplement this pathway. All membrane-localized enzymes are coloured dark green in the image. First, dihydroxyacetone phosphate (or glycerone phosphate) from glycolysis is used by the cytosolic enzyme glycerol-3-phosphate dehydrogenase [NAD(+)] to synthesize sn-glycerol 3-phosphate. Second, the mitochondrial outer membrane enzyme glycerol-3-phosphate acyltransferase esterifies an acyl-group to the sn-1 position of sn-glycerol 3-phosphate to form 1-acyl-sn-glycerol 3-phosphate (lysophosphatidic acid or LPA). Third, the enzyme 1-acyl-sn-glycerol-3-phosphate acyltransferase converts LPA into phosphatidic acid (PA or 1,2-diacyl-sn-glycerol 3-phosphate) by esterifying an acyl-group to the sn-2 position of the glycerol backbone. PA is then transferred to the inner mitochondrial membrane to continue cardiolipin synthesis. Fourth, magnesium-dependent phosphatidate cytidylyltransferase catalyzes the conversion of PA into CDP-diacylglycerol. Fifth, CDP-diacylglycerol--glycerol-3-phosphate 3-phosphatidyltransferase synthesizes phosphatidylglycerophosphate (PGP). Sixth, phosphatidylglycerophosphatase and protein-tyrosine phosphatase dephosphorylates PGP to form phosphatidylglycerol (PG). Last, cardiolipin synthase catalyzes the synthesis of cardiolipin by transferring a phosphatidyl group from a second CDP-diacylglycerol to PG. It requires a divalent metal cation cofactor.

Reactions among these elements:
1. Dihydroxyacetone phosphate + NADH => Glycerol 3-phosphate + NAD; enzyme: Glycerol-3-phosphate dehydrogenase [NAD(+)], cytoplasmic (GPD1)
2. Anteisotridecanoyl-CoA + Glycerol 3-phosphate => Coenzyme A + LysoPA(a-13:0/0:0); enzyme: Glycerol-3-phosphate acyltransferase (GPAM)
3. LysoPA(a-13:0/0:0) + Isotetradecanoyl-CoA => PA(a-13:0/i-14:0) + Coenzyme A; enzyme: 1-Acyl-sn-glycerol-3-phosphate acyltransferase epsilon (AGPAT5)
4. Cytidine triphosphate + PA(a-13:0/i-14:0) => Pyrophosphate + CDP-DG(a-13:0/i-14:0); enzyme: Phosphatidate cytidylyltransferase 2 (CDS2)
5. CDP-DG(a-13:0/i-14:0) + Glycerol 3-phosphate => PGP(a-13:0/i-14:0) + Cytidine monophosphate; enzyme: CDP-diacylglycerol--glycerol-3-phosphate 3-phosphatidyltransferase, mitochondrial (PGS1)

Proteins:
Glycerol-3-phosphate dehydrogenase [NAD(+)], cytoplasmic (GPD1, P21695); 1-Acyl-sn-glycerol-3-phosphate acyltransferase epsilon (AGPAT5, Q9NUQ2); Phosphatidate cytidylyltransferase 2 (CDS2, O95674); CDP-diacylglycerol--glycerol-3-phosphate 3-phosphatidyltransferase, mitochondrial (PGS1, Q32NB8); Phosphatidylglycerophosphatase and protein-tyrosine phosphatase 1 (PTPMT1, Q8WUK0); Cardiolipin synthase (CRLS1, Q9UJA2); Glycerol-3-phosphate acyltransferase

Genes in the diagram:
GPAM

Metabolites:
Anteisotridecanoyl-CoA; CDP-DG(a-13:0/i-14:0); CDP-DG(a-17:0/i-12:0); Coenzyme A; Cytidine monophosphate; Cytidine triphosphate; Dihydroxyacetone phosphate; Glycerol 3-phosphate; Hydrogen Ion; Isotetradecanoyl-CoA; LysoPA(a-13:0/0:0); NAD; NADH; PA(a-13:0/i-14:0); PG(16:0/16:0); PGP(a-13:0/i-14:0); Phosphate; Pyrophosphate; Water

References:
PMID 16678169, PMID 21173190, PMID 22409430, PMID 18238778, PMID 16460752, PMID 24549054, PMID 7772607, PMID 14702039, PMID 17974005